One subsystem of SRR9205578.asm1 (Gibbons-Lab/2021_microbiome_course_data), a genome-scale metabolic model of an organism or community that the file does not name: 17 reactions and 17 genes.
The model file names no subsystems; reactions are grouped by the subsystem or pathway that their identifiers have in BiGG, VMH, KEGG or MetaCyc, so a group may be only a fragment of its pathway.

1. 3-sulfino-alanine transaminase (irreversible), EC 2.6.1.1
   3-Sulfino-L-alanine + 2-Oxoglutarate + H+ <-> 3-Sulfinopyruvate + L-Glutamate  (cytosol)
   Genes: k141_23_135 or k141_26_7
   MetaNetX MNXR94980

2. Alanyl aminopeptidase (cys-gly), EC 3.4.11.1, 3.4.11.2, 3.4.11.23, 3.4.13.-, 3.4.13.18
   Cys Gly + H2O -> L-Cysteine + Glycine  (cytosol)
   Genes: k141_17_45
   Rhea 28783, 28784; KEGG R00899; MetaNetX MNXR95828

3. Cysteine Desulfhydrase, EC 4.4.1.1, 4.4.1.28, 4.4.1.8
   L-Cysteine + H2O -> Hydrogen sulfide + Ammonium + Pyruvate  (cytosol)
   Genes: k141_12_147 or k141_12_160 or k141_12_347 or k141_6_221
   Rhea 24931, 24932; KEGG R00782; MetaNetX MNXR96994

4. Cysteine synthase, EC 2.5.1.47, 2.5.1.65
   O-Acetyl-L-serine + Hydrogen sulfide -> Acetate + L-Cysteine + H+  (cytosol)
   Genes: k141_12_146 or k141_12_147 or k141_14_75
   Rhea 14829, 14830; KEGG R00897; MetaNetX MNXR97007

5. Cysteine desulfurase
   L-Cysteine <-> L-Alanine + Sulfur  (cytosol)
   Genes: k141_19_123
   MetaNetX MNXR138195

6. Cysteine transaminase, EC 2.6.1.1, 2.6.1.3
   2-Oxoglutarate + L-Cysteine -> L-Glutamate + Mercaptopyruvate  (cytosol)
   Genes: k141_23_135 or k141_26_7
   Rhea 17441, 17442; KEGG R00895, R00896; MetaNetX MNXR96990

7. 3-mercaptopyruvate sulfurtransferase, EC 2.8.1.2
   Hydrogen cyanide + Mercaptopyruvate -> H+ + Pyruvate + Thiocyanate  (cytosol)
   Rhea 21740, 21741; KEGG R03106; MetaNetX MNXR138585

8. Cysteine synthase, EC 2.5.1.47, 2.5.1.65
   O-Acetyl-L-serine + Hydrogen sulfide -> Acetate + L-Cysteine + H+  (cytosol)
   Genes: k141_12_146
   Rhea 14829, 14830; KEGG R00897; MetaNetX MNXR97007

9. ASPA2
   3-Sulfino-L-alanine + 2-Oxoglutarate + H+ -> 3-Sulfinopyruvate + L-Glutamate  (cytosol)
   Genes: k141_23_135

10. Sulfate adenyltransferase, EC 2.7.7.4
   ATP + GTP + H2O + Sulfate -> Adenosine 5'-phosphosulfate + GDP + Phosphate + Diphosphate  (cytosol)
   Genes: k141_14_77 and k141_14_78
   MetaNetX MNXR104241

11. Adenylyl-sulfate kinase, EC 2.7.1.25
   Adenosine 5'-phosphosulfate + ATP -> ADP + H+ + 3'-Phosphoadenylyl sulfate  (cytosol)
   Genes: k141_14_78 or (k141_14_77 and k141_14_78)
   Rhea 24152, 24153; KEGG R00509; MetaNetX MNXR95159

12. Phosphoadenylyl-sulfate reductase (thioredoxin), EC 1.8.4.8
   3'-Phosphoadenylyl sulfate + Reduced thioredoxin -> 2 H+ + Adenosine 3',5'-bisphosphate + Sulfite + Oxidized thioredoxin  (cytosol)
   Genes: k141_14_76 or k141_6_120 or (k141_14_76 and k141_6_120)
   KEGG R02021; MetaNetX MNXR102376

13. Sulfite reductase (NADPH2), EC 1.8.1.2
   5 H+ + 3 NADPH + Sulfite -> 3 H2O + Hydrogen sulfide + 3 NADP+  (cytosol)
   Genes: k141_14_82 or k141_6_37 or (k141_14_82 and k141_6_37)
   Rhea 13801, 13802; KEGG R00858; MetaNetX MNXR104650

14. Serine O-acetyltransferase, EC 2.3.1.30
   Acetyl-CoA + L-Serine <-> O-Acetyl-L-serine + CoA  (cytosol)
   Genes: k141_19_65
   Rhea 24560, 24561; KEGG R00586; MetaNetX MNXR104275

15. Cysteine synthase  Thiosulfate, EC 2.5.1.47, 2.5.1.49, 4.2.99.8
   O-Acetyl-L-serine + Reduced thioredoxin + Thiosulfate -> Acetate + L-Cysteine + H+ + Sulfite + Oxidized thioredoxin  (cytosol)
   Genes: k141_12_146 or k141_12_147
   KEGG R04859; MetaNetX MNXR95636

16. O-acetyl-L-serine sulfhydrylase, EC 2.5.1.47
   O-Acetyl-L-serine + Thiosulfate -> Acetate + S-Sulfo-L-cysteine  (cytosol)
   Genes: k141_12_146 or k141_6_221
   Rhea 30891, 30892; KEGG R03132; MetaNetX MNXR95415

17. S-sulfo-L-cysteine sulfite lyase
   2 Reduced glutathione + S-Sulfo-L-cysteine -> L-Cysteine + Oxidized glutathione + H+ + Sulfite  (cytosol)
   MetaNetX MNXR104299

Subsystem: Cysteine Metabolism